One subsystem of Path2Models BMID000000140271, a genome-scale metabolic model of Ferrimonas balearica (strain DSM 9799 / CCM 4581 / PAT): 30 reactions and 43 genes.
The model assigns no subsystems; reactions are grouped by the KEGG pathway of their KEGG reaction, so a group may be only a fragment of its pathway. Arrows are two-way because the pipeline did not curate directions.

1. L-serine hydro-lyase [adding 1-C-(indol-3-yl)glycerol 3-phosphate; L-tryptophan and glyceraldehyde-3-phosphate-forming], EC 4.2.1.20
   H2O + D-glyceraldehyde 3-phosphate + L-tryptophan zwitterion <=> L-serine + (1S,2R)-1-C-(indol-3-yl)glycerol 3-phosphate(2-)  (intracellular)
   Genes: trpB [Fbal_2540] or trpA [Fbal_2541] or MetaCyc_GHY2_2634_MONOMER or MetaCyc_GHY2_2635_MONOMER
   KEGG R02722

2. (1S,2R)-1-C-(indol-3-yl)glycerol 3-phosphate D-glyceraldehyde-3-phosphate-lyase, EC 4.1.2.8, 4.2.1.20
   indole + D-glyceraldehyde 3-phosphate <=> (1S,2R)-1-C-(indol-3-yl)glycerol 3-phosphate(2-)  (intracellular)
   Genes: trpA [Fbal_2541] or MetaCyc_GHY2_2634_MONOMER or MetaCyc_GHY2_2635_MONOMER
   KEGG R02340

3. 1-(2-Carboxyphenylamino)-1-deoxy-D-ribulose-5-phosphate carboxy-lyase(cyclizing), EC 4.1.1.48
   H(+) + 1-(2-carboxylatophenylamino)-1-deoxy-D-ribulose 5-phosphate(3-) <=> CO(2) + H2O + (1S,2R)-1-C-(indol-3-yl)glycerol 3-phosphate(2-)  (intracellular)
   Genes: trpCF [Fbal_2539] or MetaCyc_GHY2_2633_MONOMER
   KEGG R03508

4. prephenate hydro-lyase (decarboxylating; phenylpyruvate-forming), EC 1.3.1.12, 4.2.1.51, 4.2.1.91
   H(+) + prephenate <=> CO(2) + H2O + keto-phenylpyruvate  (intracellular)
   Genes: FBAL_RS03880 [Fbal_0753]
   KEGG R01373

5. L-arogenate hydro-lyase (decarboxylating; L-phenylalanine-forming), EC 4.2.1.51, 4.2.1.91
   H(+) + L-arogenate(1-) <=> CO(2) + H2O + L-phenylalanine  (intracellular)
   Genes: FBAL_RS03880 [Fbal_0753]
   KEGG R00691

6. Prephenate:NAD+ oxidoreductase(decarboxylating), EC 1.3.1.12, 1.3.1.43, 1.3.1.52
   prephenate + NAD(+) <=> NADH(2-) + CO(2) + 3-(4-hydroxyphenyl)pyruvate  (intracellular)
   Genes: tyrA [Fbal_0744]
   KEGG R01728

7. L-tyrosine:2-oxoglutarate aminotransferase, EC 2.6.1.1, 2.6.1.5, 2.6.1.57, 2.6.1.9
   2-oxoglutarate + L-tyrosine zwitterion <=> 3-(4-hydroxyphenyl)pyruvate + L-glutamate  (intracellular)
   Genes: FBAL_RS09775 [Fbal_1917] or hisC [Fbal_1711] or hisC [Fbal_1941] or FBAL_RS18180 [Fbal_3558] or MetaCyc_GHY2_1983_MONOMER
   KEGG R00734

8. Prephenate:NADP+ oxidoreductase(decarboxylating), EC 1.3.1.13, 1.3.1.43
   CO(2) + 3-(4-hydroxyphenyl)pyruvate + NADPH <=> NADP(+) + prephenate  (intracellular)
   Genes: tyrA [Fbal_0744]
   KEGG R01730

9. Shikimate:NADP+ 3-oxidoreductase, EC 1.1.1.25, 1.1.1.282
   H(+) + NADPH + 3-Dehydroshikimate <=> NADP(+) + shikimate  (intracellular)
   Genes: aroE [Fbal_0033] or MetaCyc_GHY2_33_MONOMER
   KEGG R02413

10. ATP:shikimate 3-phosphotransferase, EC 2.7.1.71
   H(+) + 3-phosphoshikimate + ADP <=> ATP + shikimate  (intracellular)
   Genes: aroK [Fbal_0321] or MetaCyc_GHY2_340_MONOMER
   KEGG R02412

11. Shikimate:pyrroloquinoline-quinone 3-oxidoreductase, EC 1.1.5.8, 1.1.99.25
   3-Dehydroshikimate + pyrroloquinoline quinol(3-) <=> pyrroloquinoline quinone + shikimate  (intracellular)
   Genes: aroE [Fbal_0033]
   KEGG R02415

12. shikimate:NAD+ 3-oxidoreductase, EC 1.1.1.-, 1.1.1.25, 1.1.1.282
   H(+) + NADH(2-) + 3-Dehydroshikimate <=> shikimate + NAD(+)  (intracellular)
   Genes: aroE [Fbal_0033]
   KEGG R06847

13. L-phenylalanine:NAD+ oxidoreductase (deaminating), EC 1.4.1.20, 1.4.1.9
   H2O + NAD(+) + L-phenylalanine <=> H(+) + NADH(2-) + NH4(+) + keto-phenylpyruvate  (intracellular)
   Genes: hisC [Fbal_1711] or FBAL_RS09775 [Fbal_1917] or hisC [Fbal_1941] or FBAL_RS18180 [Fbal_3558]
   KEGG R00688

14. chorismate pyruvate-lyase (amino-accepting; anthranilate-forming), EC 4.1.3.27
   H(+) + anthranilate + H2O + pyruvate <=> NH4(+) + chorismate(2-)  (intracellular)
   Genes: FBAL_RS12935 [Fbal_2536] or FBAL_RS12940 [Fbal_2537]
   KEGG R00985

15. 5-O-(1-Carboxyvinyl)-3-phosphoshikimate phosphate-lyase (chorismate-forming), EC 4.2.3.5
   chorismate(2-) + phosphate <=> 5-O-(1-carboxylatovinyl)-3-phosphonatoshikimate  (intracellular)
   Genes: aroC [Fbal_2621] or MetaCyc_GHY2_2740_MONOMER
   KEGG R01714

16. Phosphoenolpyruvate:3-phosphoshikimate 5-O-(1-carboxyvinyl)-transferase, EC 2.5.1.19
   3-phosphoshikimate + phosphoenolpyruvate <=> 5-O-(1-carboxylatovinyl)-3-phosphonatoshikimate + phosphate  (intracellular)
   Genes: aroA [Fbal_1940] or MetaCyc_GHY2_2006_MONOMER
   KEGG R03460

17. Chorismate pyruvate-lyase (amino-accepting), EC 4.1.3.27
   H(+) + anthranilate + pyruvate + L-glutamate <=> chorismate(2-) + L-glutamine zwitterion  (intracellular)
   Genes: FBAL_RS12935 [Fbal_2536] or FBAL_RS12940 [Fbal_2537] or MetaCyc_GHY2_164_MONOMER or MetaCyc_GHY2_2630_MONOMER or MetaCyc_GHY2_2631_MONOMER or MetaCyc_GHY2_3546_MONOMER
   KEGG R00986

18. Chorismate pyruvatemutase, EC 5.4.99.5
   chorismate(2-) <=> prephenate  (intracellular)
   Genes: tyrA [Fbal_0744] or FBAL_RS03880 [Fbal_0753] or MetaCyc_GHY2_778_MONOMER
   KEGG R01715

19. L-Phenylalanine:oxygen oxidoreductase (deaminating), EC 1.4.3.2
   H2O + dioxygen + L-phenylalanine <=> NH4(+) + keto-phenylpyruvate + hydrogen peroxide  (intracellular)
   Genes: hisC [Fbal_1711] or FBAL_RS09775 [Fbal_1917] or hisC [Fbal_1941] or FBAL_RS18180 [Fbal_3558]
   KEGG R00689

20. L-Tyrosine:oxygen oxidoreductase (deaminating), EC 1.4.3.2
   H(+) + H2O + dioxygen + L-tyrosine zwitterion <=> H(+) + NH4(+) + 3-(4-hydroxyphenyl)pyruvate + hydrogen peroxide  (intracellular)
   Genes: hisC [Fbal_1711] or FBAL_RS09775 [Fbal_1917] or hisC [Fbal_1941] or FBAL_RS18180 [Fbal_3558]
   KEGG R00729

21. L-tyrosine:pyruvate aminotransferase, EC 2.6.1.58
   pyruvate + L-tyrosine zwitterion <=> 3-(4-hydroxyphenyl)pyruvate + L-alanine zwitterion  (intracellular)
   Genes: hisC [Fbal_1711] or FBAL_RS09775 [Fbal_1917] or hisC [Fbal_1941] or FBAL_RS18180 [Fbal_3558]
   KEGG R09254

22. L-phenylalanine:pyruvate aminotransferase, EC 2.6.1.58
   pyruvate + L-phenylalanine <=> keto-phenylpyruvate + L-alanine zwitterion  (intracellular)
   Genes: hisC [Fbal_1711] or FBAL_RS09775 [Fbal_1917] or hisC [Fbal_1941] or FBAL_RS18180 [Fbal_3558]
   KEGG R00692

23. L-Phenylalanine:2-oxoglutarate aminotransferase, EC 2.6.1.1, 2.6.1.24, 2.6.1.42, 2.6.1.5, 2.6.1.57, 2.6.1.58, 2.6.1.60, 2.6.1.7, 2.6.1.9
   2-oxoglutarate + L-phenylalanine <=> keto-phenylpyruvate + L-glutamate  (intracellular)
   Genes: hisC [Fbal_1711] or hisC [Fbal_1941] or FBAL_RS18180 [Fbal_3558] or FBAL_RS09775 [Fbal_1917] or MetaCyc_GHY2_1983_MONOMER
   KEGG R00694

24. L-Phenylalanine,tetrahydrobiopterin:oxygen oxidoreductase (4-hydroxylating), EC 1.14.16.1
   5,6,7,8-tetrahydrobiopterin + dioxygen + L-phenylalanine <=> H2O + D-erythro-7,8-dihydrobiopterin + L-tyrosine zwitterion  (intracellular)
   Genes: phhA [Fbal_2580]
   KEGG R01795

25. L-serine hydro-lyase (adding indole; L-tryptophan-forming), EC 4.2.1.122, 4.2.1.20
   H2O + L-tryptophan zwitterion <=> indole + L-serine  (intracellular)
   Genes: trpB [Fbal_2540] or trpA [Fbal_2541] or MetaCyc_GHY2_2634_MONOMER or MetaCyc_GHY2_2635_MONOMER
   KEGG R00674

26. Phosphoenolpyruvate:D-erythrose-4-phosphate C-(1-carboxyvinyl)transferase (phosphate hydrolysing, 2-carboxy-2-oxoethyl-forming), EC 2.5.1.54, 4.1.2.15
   H2O + D-erythrose 4-phosphate(2-) + phosphoenolpyruvate <=> 7-phospho-2-dehydro-3-deoxy-D-arabino-heptonate + phosphate  (intracellular)
   Genes: FBAL_RS03830 [Fbal_0743] or aroG [Fbal_0880] or FBAL_RS11165 [Fbal_2203] or aroF [Fbal_2535] or MetaCyc_GHY2_787_MONOMER or MetaCyc_GHY2_777_MONOMER or MetaCyc_GHY2_925_MONOMER or MetaCyc_GHY2_2269_MONOMER or MetaCyc_GHY2_2629_MONOMER
   KEGG R01826

27. 2-Dehydro-3-deoxy-D-arabino-heptonate 7-phosphate phosphate-lyase (cyclyzing), EC 4.2.3.4, 4.6.1.3
   (-)-3-dehydroquinate + phosphate <=> 7-phospho-2-dehydro-3-deoxy-D-arabino-heptonate  (intracellular)
   Genes: aroB [Fbal_0322] or MetaCyc_GHY2_341_MONOMER
   KEGG R03083

28. N-(5-Phospho-D-ribosyl)anthranilate:pyrophosphate phosphoribosyl-transferase, EC 2.4.2.18
   anthranilate + 5-phosphoribosyl diphosphate <=> diphosphate(3-) + N-(5-phosphonato-beta-D-ribosyl)anthranilate  (intracellular)
   Genes: trpD [Fbal_2538] or MetaCyc_GHY2_2632_MONOMER
   KEGG R01073

29. N-(5-Phospho-beta-D-ribosyl)anthranilate ketol-isomerase, EC 5.3.1.24
   N-(5-phosphonato-beta-D-ribosyl)anthranilate <=> 1-(2-carboxylatophenylamino)-1-deoxy-D-ribulose 5-phosphate(3-)  (intracellular)
   Genes: trpCF [Fbal_2539] or MetaCyc_GHY2_2633_MONOMER
   KEGG R03509

30. 3-Dehydroquinate hydro-lyase, EC 4.2.1.10
   H2O + 3-Dehydroshikimate <=> (-)-3-dehydroquinate  (intracellular)
   Genes: aroQ [Fbal_0470] or MetaCyc_GHY2_489_MONOMER
   KEGG R03084

Subsystem: Phenylalanine, tyrosine and tryptophan biosynthesis